tRNA charging in an organism or community that the file does not name
Subsystem of LPlantarum (Anna-cell/mimeco), a genome-scale metabolic model of an organism or community that the file does not name. It holds 20 reactions and 23 genes.

1. L-Tyrosine:tRNA(Tyr) ligase (AMP-forming) (rxn06280_c0), EC 6.1.1.1
   ATP + L-Tyrosine + tRNA(Tyr) <-> PPi + H+ + AMP + L-Tyrosyl-tRNA(Tyr)  (cytosol)
   Genes: WP_003642093.1

2. L-Alanine:tRNA(Ala) ligase (AMP-forming) (rxn06300_c0), EC 6.1.1.7
   ATP + L-Alanine + tRNA(Ala) <-> PPi + H+ + AMP + L-Alanyl-tRNA  (cytosol)
   Genes: WP_003641521.1

3. L-Arginine:tRNA(Arg) ligase (AMP-forming) (rxn06432_c0), EC 6.1.1.19
   ATP + L-Arginine + tRNA(Arg) <-> PPi + H+ + AMP + L-Arginyl-tRNA  (cytosol)
   Genes: WP_003643128.1

4. L-Asparagine:tRNA(Asn) ligase (AMP-forming) (rxn06434_c0), EC 6.1.1.22
   ATP + L-Asparagine + tRNA(Asn) <-> PPi + H+ + AMP + Asn-tRNA(Asn)  (cytosol)
   Genes: WP_003645743.1 or WP_015640374.1

5. L-Cysteine:tRNA(Cys) ligase (AMP-forming) (rxn06435_c0), EC 6.1.1.16
   ATP + L-Cysteine + tRNA(Cys) <-> PPi + H+ + AMP + L-Cysteinyl-tRNA(Cys)  (cytosol)
   Genes: WP_013355229.1

6. L-Glutamine:tRNA(Gln) ligase (AMP-forming) (rxn06437_c0), EC 6.1.1.18
   ATP + L-Glutamine + tRNA(Gln) <-> PPi + H+ + AMP + Gln-tRNA(Gln)  (cytosol)

7. Glycine:tRNA(Gly) ligase (AMP-forming) (rxn06438_c0), EC 6.1.1.14
   ATP + Glycine + tRNA(Gly) -> PPi + H+ + AMP + Glycyl-tRNA(Gly)  (cytosol)
   Genes: WP_003640677.1 and WP_013355598.1

8. L-Histidine:tRNA(His) ligase (AMP-forming) (rxn06439_c0), EC 6.1.1.21
   ATP + L-Histidine + tRNA(His) <-> PPi + H+ + AMP + L-Histidyl-tRNA(His)  (cytosol)
   Genes: WP_003640691.1

9. L-Isoleucine:tRNA(Ile) ligase (AMP-forming) (rxn06440_c0), EC 6.1.1.5
   ATP + L-Isoleucine + tRNA(Ile) -> PPi + H+ + AMP + L-Isoleucyl-tRNA(Ile)  (cytosol)
   Genes: WP_022638184.1 or WP_022638764.1

10. L-Leucine:tRNA(Leu) ligase (AMP-forming) (rxn06441_c0), EC 6.1.1.4
   ATP + L-Leucine + tRNA(Leu) <-> PPi + H+ + AMP + L-Leucyl-tRNA  (cytosol)
   Genes: WP_003643180.1

11. L-Methionine:tRNAMet ligase (AMP-forming) (rxn06443_c0), EC 6.1.1.10
   ATP + L-Methionine + tRNA(Met) <-> PPi + H+ + AMP + L-Methionyl-tRNA  (cytosol)
   Genes: WP_003643823.1

12. L-Phenylalanine:tRNA(Ala) ligase (AMP-forming) (rxn06444_c0), EC 6.1.1.20
   ATP + L-Phenylalanine + tRNA(Phe) <-> PPi + H+ + AMP + L-Phenylalanyl-tRNA(Phe)  (cytosol)
   Genes: WP_003644299.1 and WP_003644300.1

13. L-Proline:tRNA(Pro) ligase (AMP-forming) (rxn06445_c0), EC 6.1.1.15
   ATP + L-Proline + tRNA(Pro) <-> PPi + 2 H+ + AMP + L-Prolyl-tRNA(Pro)  (cytosol)
   Genes: WP_003640732.1

14. L-Serine:tRNA(Ser) ligase (AMP-forming) (rxn06446_c0), EC 6.1.1.11
   ATP + L-Serine + tRNA(Ser) <-> PPi + 2 H+ + AMP + L-Seryl-tRNA(Ser)  (cytosol)
   Genes: WP_003643835.1 or WP_003644085.1

15. L-Threonine:tRNA(Thr) ligase (AMP-forming) (rxn06447_c0), EC 6.1.1.3
   ATP + L-Threonine + tRNA(Thr) <-> PPi + 2 H+ + AMP + L-Threonyl-tRNA(Thr)  (cytosol)
   Genes: WP_003644287.1

16. L-Tryptophan -tRNA(Trp) ligase (AMP-forming) (rxn06448_c0), EC 6.1.1.2
   ATP + L-Tryptophan + tRNA(Trp) -> PPi + H+ + AMP + L-Tryptophanyl-tRNA(Trp)  (cytosol)
   Genes: WP_003643815.1

17. L-Valine:tRNAVal ligase (AMP-forming) (rxn06449_c0), EC 6.1.1.9
   ATP + L-Valine + tRNA(Val) <-> PPi + H+ + AMP + L-Valyl-tRNA(Val)  (cytosol)
   Genes: WP_022638184.1 or WP_022638764.1

18. L-Aspartate:tRNA(Asp) ligase (AMP-forming) (rxn06936_c0), EC 6.1.1.23
   ATP + L-Aspartate + tRNA(Asp) <-> PPi + H+ + AMP + L-Aspartyl-tRNA(Asp)  (cytosol)
   Genes: WP_011101612.1

19. L-Glutamate:tRNA(Glu) ligase (AMP-forming) (rxn06937_c0), EC 6.1.1.17
   ATP + L-Glutamate + tRNA-Glu -> PPi + H+ + AMP + L-Glutamyl-tRNA-Glu  (cytosol)
   Genes: WP_003640932.1

20. Lysyl-tRNA synthetase (rxn08857_c0), EC 6.1.1.6
   ATP + L-Lysine + tRNA(Lys) <-> PPi + H+ + AMP + L-Lysine-tRNA (Lys)  (cytosol)
   Genes: WP_003642090.1

Genes: WP_003642093.1, WP_003641521.1, WP_003643128.1, WP_003645743.1, WP_015640374.1, WP_013355229.1, WP_003640677.1, WP_013355598.1, WP_003640691.1, WP_022638184.1, WP_022638764.1, WP_003643180.1, WP_003643823.1, WP_003644299.1, WP_003644300.1, WP_003640732.1, WP_003643835.1, WP_003644085.1, WP_003644287.1, WP_003643815.1, WP_011101612.1, WP_003640932.1, WP_003642090.1